One subsystem of L_lactis_3A (DriesClose/Validation-PaRMMoSaHN), a genome-scale metabolic model of an organism or community that the file does not name: 8 reactions and 7 genes.

1. Phosphoenolpyruvate:UDP-N-acetyl-D-glucosamine 1-carboxyvinyl-transferase, EC 2.5.1.7
   Phosphoenolpyruvate + UDP-N-acetylglucosamine => Phosphate + UDP-N-acetylglucosamine enolpyruvate  (cytosol)
   Genes: EABAIN_01780 or EABAIN_02595

2. UDP-N-acetylmuramate:NADP+ oxidoreductase, EC 1.3.1.98, 1.1.1.158
   H+ + NADH + UDP-N-acetylglucosamine enolpyruvate => NAD + UDP-MurNAc  (cytosol)
   Genes: EABAIN_06195

3. UDP-N-acetylmuramate:L-alanine ligase (ADP-forming), EC 6.3.2.8
   ATP + L-Alanine + UDP-MurNAc => Phosphate + H+ + ADP + UDP-N-acetylmuramoyl-L-alanine  (cytosol)
   Genes: EABAIN_11320

4. UDP-N-acetylmuramate:NADP+ oxidoreductase, EC 1.3.1.98, 1.1.1.158
   H+ + NADPH + UDP-N-acetylglucosamine enolpyruvate => NADP + UDP-MurNAc  (cytosol)
   Genes: EABAIN_06195

5. D-AlanineD-Alanine ligase (ADP-forming), EC 6.3.2.4
   ATP + 2 D-Alanine => Phosphate + H+ + ADP + Ala-Ala  (cytosol)
   Genes: EABAIN_01930

6. UDP-N-acetylmuramoyl-L-alanyl-D-glutamyl-L-lysine:alanyl-D-alanine ligase (ADP-forming), EC 6.3.2.10
   ATP + Ala-Ala + UDP-N-acetylmuramoyl-L-alanyl-D-glutamyl-L-lysine => Phosphate + H+ + ADP + UDP-N-acetylmuramoyl-L-alanyl-D-glutamyl-L-lysyl-D-alanyl-D-alanine  (cytosol)
   Genes: EABAIN_01935

7. UDP-N-acetylmuramoyl-L-alanyl-D-glutamyl-meso-2,6-diaminoheptanedioate:D-alanyl-D-alanine ligase(ADP-forming), EC 6.3.2.10
   ATP + Ala-Ala + UDP-N-acetylmuramoyl-L-alanyl-D-gamma-glutamyl-meso-2-6-diaminopimelate => Phosphate + H+ + ADP + UDP-N-acetylmuramoyl-L-alanyl-D-glutamyl-6-carboxy-L-lysyl-D-alanyl- D-alanine  (cytosol)
   Genes: EABAIN_01935

8. UDP-N-acetylmuramoyl-L-alanyl-D-glutamate:(L)-meso-2,6-diaminoheptanedioate gamma-ligase (ADP-forming), EC 6.3.2.13
   ATP + meso-2,6-Diaminopimelate + UDP-N-acetylmuramoyl-L-alanyl-D-glutamate => Phosphate + H+ + ADP + UDP-N-acetylmuramoyl-L-alanyl-D-gamma-glutamyl-meso-2-6-diaminopimelate  (cytosol)
   Genes: EABAIN_09840

Genes: EABAIN_01780, EABAIN_02595, EABAIN_01930, EABAIN_09840, EABAIN_06195, EABAIN_11320, EABAIN_01935

Subsystem: UDP-N-acetylmuramoyl-pentapeptide biosynthesis III (meso-diaminopimelate containing)